A KEGG organism pathway
Organism: Xylella fastidiosa subsp. sandyi Ann-1 (Prokaryotes > Bacteria > other Gammaproteobacteria > Xylella)
The steps and any description are KEGG's general ones. This genome's genes are matched to them by orthology.

Reaction sequence 1:
1. L-Aspartate => 4-Phospho-L-aspartate. ATP + L-Aspartate <=> ADP + 4-Phospho-L-aspartate (R00480, EC 2.7.2.4). Catalysed by bifunctional aspartokinase / homoserine dehydrogenase 1: D934_05890; bifunctional diaminopimelate decarboxylase / aspartate kinase: D934_03155.
2. 4-Phospho-L-aspartate => L-Aspartate 4-semialdehyde. L-Aspartate 4-semialdehyde + Orthophosphate + NADP+ <=> 4-Phospho-L-aspartate + NADPH + H+ (R02291, EC 1.2.1.11). Catalysed by aspartate-semialdehyde dehydrogenase: D934_04310.
3. L-Aspartate 4-semialdehyde <=> L-Homoserine. L-Homoserine + NAD+ <=> L-Aspartate 4-semialdehyde + NADH + H+ (R01773, EC 1.1.1.3). Catalysed by bifunctional aspartokinase / homoserine dehydrogenase 1: D934_05890. Alternatively: L-Homoserine + NADP+ <=> L-Aspartate 4-semialdehyde + NADPH + H+ (R01775, EC 1.1.1.3). Catalysed by bifunctional aspartokinase / homoserine dehydrogenase 1: D934_05890.
4. L-Homoserine => O-Phospho-L-homoserine. ATP + L-Homoserine <=> ADP + O-Phospho-L-homoserine (R01771, EC 2.7.1.39). Catalysed by homoserine kinase: D934_05885.
5. O-Phospho-L-homoserine => L-Threonine. O-Phospho-L-homoserine + H2O <=> L-Threonine + Orthophosphate (R01466, EC 4.2.3.1). Catalysed by threonine synthase: D934_05880.

Reaction sequence 2:
1. Glycine + Lipoylprotein <=> [Protein]-S8-aminomethyldihydrolipoyllysine + CO2 (R03425, EC 1.4.4.2). Catalysed by glycine cleavage system P protein (glycine dehydrogenase): D934_04375.
2. [Protein]-S8-aminomethyldihydrolipoyllysine + Tetrahydrofolate <=> Dihydrolipoylprotein + 5,10-Methylenetetrahydrofolate + Ammonia (R04125, EC 2.1.2.10). Catalysed by glycine cleavage system T protein (aminomethyltransferase): gcvT (D934_01745).
3. Dihydrolipoylprotein => Lipoylprotein. Dihydrolipoylprotein + NAD+ <=> Lipoylprotein + NADH + H+ (R03815, EC 1.8.1.4). Catalysed by dihydrolipoyl dehydrogenase: D934_10330, D934_12885.
4. From the substrate of step 2: Glycine + Tetrahydrofolate => Ammonia + 5,10-Methylenetetrahydrofolate. Glycine + Tetrahydrofolate + NAD+ <=> 5,10-Methylenetetrahydrofolate + Ammonia + CO2 + NADH + H+ (R01221, EC 1.4.1.27). Catalysed by glycine cleavage system P protein (glycine dehydrogenase): D934_04375; dihydrolipoyl dehydrogenase: D934_10330, D934_12885; glycine cleavage system T protein (aminomethyltransferase): gcvT; glycine cleavage system H protein: D934_01735.

Reaction sequence 3 (genes listed for only part of it):
1. 3-Phospho-D-glycerate <=> 3-Phosphonooxypyruvate. 3-Phospho-D-glycerate + NAD+ <=> 3-Phosphonooxypyruvate + NADH + H+ (R01513, EC 1.1.1.95). Catalysed by D-3-phosphoglycerate dehydrogenase / 2-oxoglutarate reductase: D934_05795.
2. 3-Phosphonooxypyruvate <=> O-Phospho-L-serine. O-Phospho-L-serine + 2-Oxoglutarate <=> 3-Phosphonooxypyruvate + L-Glutamate (R04173, EC 2.6.1.52). Catalysed by phosphoserine aminotransferase: D934_10885.
3. O-Phospho-L-serine => L-Serine. Reaction R00582. No gene is listed for this step.

Further reactions:
Glycine <=> L-Serine. 5,10-Methylenetetrahydrofolate + Glycine + H2O <=> Tetrahydrofolate + L-Serine (R00945, EC 2.1.2.1). Catalysed by glycine hydroxymethyltransferase: glyA (D934_05455).
L-Serine => Pyruvate. L-Serine <=> Pyruvate + Ammonia (R00220, EC 4.3.1.19). Catalysed by threonine dehydratase: D934_07425.
L-Serine + L-Homocysteine => L-Cystathionine. L-Serine + L-Homocysteine <=> L-Cystathionine + H2O (R01290, EC 4.2.1.22). Catalysed by cystathionine beta-synthase: D934_11855.
L-Threonine => 2-Oxobutanoate. L-Threonine <=> 2-Oxobutanoate + Ammonia (R00996, EC 4.3.1.19). Catalysed by threonine dehydratase: D934_07425.
L-Serine => L-Cysteine. L-Serine + Hydrogen sulfide <=> L-Cysteine + H2O (R00891, EC 4.2.1.22). Catalysed by cystathionine beta-synthase: D934_11855.
L-Serine => Phosphatidylserine. CDP-diacylglycerol + L-Serine <=> CMP + Phosphatidylserine (R01800, EC 2.7.8.8). Catalysed by CDP-diacylglycerol---serine O-phosphatidyltransferase: D934_08185.
L-Serine => L-Tryptophan. L-Serine + Indoleglycerol phosphate <=> L-Tryptophan + D-Glyceraldehyde 3-phosphate + H2O (R02722, EC 4.2.1.20). Catalysed by tryptophan synthase alpha chain: trpA (D934_04340); tryptophan synthase beta chain: D934_04335.
2-Phospho-D-glycerate <=> 3-Phospho-D-glycerate (R01518, EC 5.4.2.11). Catalysed by 2,3-bisphosphoglycerate-dependent phosphoglycerate mutase: gpmA (D934_09425).

This pathway is Glycine, serine and threonine metabolism - Xylella fastidiosa subsp. sandyi Ann-1.
KEGG pathway xfs00260
Class: Metabolism > Amino acid metabolism

Serine is derived from 3-phospho-D-glycerate, an intermediate of glycolysis, and glycine is derived from serine. Threonine is an essential amino acid, which animals cannot synthesize. In bacteria and plants, threonine is derived from aspartate.

Modules complete in this genome:
Threonine biosynthesis, aspartate => homoserine => threonine (M00018)
Glycine cleavage system (M00621)
